A KEGG organism pathway
Organism: Streptomyces sp. SM17 (Prokaryotes > Bacteria > Actinomycetota > Streptomyces)
Genes are placed on KEGG's reference pathway by orthology. The organism may not use every step.
Only part of this genome's gene assignments is listed here.

## Reactions
Acetoacetyl-CoA => Acetyl-CoA. 2 Acetyl-CoA <=> CoA + Acetoacetyl-CoA (R00238, EC 2.3.1.9). Catalysed by acetyl-CoA C-acetyltransferase: B9S66_19805.

The pathway described above: Benzoate degradation - Streptomyces sp. SM17
KEGG pathway stsm00362
Class: Metabolism > Xenobiotics biodegradation and metabolism
